Unassigned in Helicobacter pylori CPY1962
Subsystem of AGORA2 Helicobacter pylori CPY1962, a genome-scale metabolic model of Helicobacter pylori CPY1962, version 2.01. It holds 4 reactions and 3 genes.
Reactions are grouped by the subsystem they have in other AGORA2 strains.

1. Propanoate:CoA ligase (AMP-forming) irreversible (r0318i)
   ATP + proton + Propionate -> Propinol adenylate + Diphosphate  (cytoplasm)
   Genes: AYS26_RS03005 or WP_001190260.1

2. Propinol Adenylate:Coa Ligase (AMP-Forming) Ec:6.2.1.17 Ec:6.2.1.1 (r0220)
   Propinol adenylate + Coenzyme A <-> AMP + proton + Propanoyl-CoA  (cytoplasm)
   Genes: WP_001190260.1 or AYS26_RS03005

3. Isocitrate:NADP+ Oxidoreductase (Decarboxylating) Ec:1.1.1.42 (r0422)
   Isocitrate + Nicotinamide adenine dinucleotide phosphate <-> oxalatosuccinate(3-) + proton + Nicotinamide adenine dinucleotide phosphate - reduced  (cytoplasm)
   Genes: AYS26_RS07600

4. Oxalosuccinate:NADP+ Oxidoreductase (Decarboxylating) Ec:1.1.1.42 (r0082)
   oxalatosuccinate(3-) + proton -> 2-Oxoglutarate + Carbon dioxide  (cytoplasm)
   Genes: AYS26_RS07600

Genes: AYS26_RS07600, WP_001190260.1, AYS26_RS03005